NP_bin_45_pep (JianfengLiu1/Biohydrogen_GEMs_iMeta): Glycolysis / Gluconeogenesis
Organism: an organism or community that the file does not name
15 reactions and 21 genes.
The model file names no subsystems; reactions are grouped by the subsystem or pathway that their identifiers have in BiGG, VMH, KEGG or MetaCyc, so a group may be only a fragment of its pathway.

reaction | equation | compartment | EC | gene rule | PMID
Alcohol dehydrogenase (ethanol, NADP) | Ethanol + Nicotinamide adenine dinucleotide phosphate <-> Acetaldehyde + H+ + Nicotinamide adenine dinucleotide phosphate - reduced | cytosol | 1.1.1.1, 1.1.1.184, 1.1.1.2, 1.1.1.21, 1.1.1.71 | NP_bin_45_GM000707 | -
Glucose-1-phosphate adenylyltransferase | ATP + D-Glucose 1-phosphate + H+ -> ADPglucose + Diphosphate | cytosol | 2.7.7.27 | NP_bin_45_GM000723 or NP_bin_45_GM001890 | -
L-lactate dehydrogenase | L-Lactate + Nicotinamide adenine dinucleotide <-> H+ + Nicotinamide adenine dinucleotide - reduced + Pyruvate | cytosol | 1.1.1.27 | NP_bin_45_GM001713 | -
Pyruvate dehydrogenase | Coenzyme A + Nicotinamide adenine dinucleotide + Pyruvate -> Acetyl-CoA + CO2 + Nicotinamide adenine dinucleotide - reduced | cytosol | 1.2.1.51, 1.2.4.1, 1.8.1.4, 2.3.1.12 | NP_bin_45_GM000055 or NP_bin_45_GM000104 or (NP_bin_45_GM000104 and NP_bin_45_GM001771) or (NP_bin_45_GM001772 and NP_bin_45_GM002065) | -
Phosphoglycerate mutase | D-Glycerate 2-phosphate <-> 3-Phospho-D-glycerate | cytosol | 5.4.2.1, 5.4.2.11, 5.4.2.12 | NP_bin_45_GM002144 | -
Phosphoglycerate kinase | 3-Phospho-D-glycerate + ATP <-> 3-Phospho-D-glyceroyl phosphate + ADP | cytosol | 2.7.2.3 | NP_bin_45_GM002039 | -
Glyceraldehyde-3-phosphate dehydrogenase | Glyceraldehyde 3-phosphate + Nicotinamide adenine dinucleotide + Phosphate <-> 3-Phospho-D-glyceroyl phosphate + H+ + Nicotinamide adenine dinucleotide - reduced | cytosol | 1.2.1.12, 1.2.1.59 | NP_bin_45_GM002040 | -
Pyruvate kinase | ADP + H+ + Phosphoenolpyruvate -> ATP + Pyruvate | cytosol | 2.7.1.40 | NP_bin_45_GM001196 or NP_bin_45_GM002072 | -
Fructose-bisphosphate aldolase | D-Fructose 1,6-bisphosphate <-> Dihydroxyacetone phosphate + Glyceraldehyde 3-phosphate | cytosol | 4.1.2.13 | NP_bin_45_GM001667 or NP_bin_45_GM001792 | -
Triose-phosphate isomerase | Dihydroxyacetone phosphate <-> Glyceraldehyde 3-phosphate | cytosol | 5.3.1.1 | NP_bin_45_GM002038 or NP_bin_45_GM002039 | -
Glucose-6-phosphate phosphatase | D-Glucose 6-phosphate + H2O -> D-Glucose + Phosphate | cytosol | 3.1.3.58, 3.1.3.9 | NP_bin_45_GM002053 | -
Hexokinase (D-glucose:ATP) | ATP + D-Glucose -> ADP + D-Glucose 6-phosphate + H+ | cytosol | 2.7.1.1, 2.7.1.2 | NP_bin_45_GM001833 or NP_bin_45_GM002053 | -
Glucose-6-phosphate isomerase | D-Glucose 6-phosphate <-> D-Fructose 6-phosphate | cytosol | 5.3.1.9 | NP_bin_45_GM000355 | -
Phosphofructokinase | ATP + D-Fructose 6-phosphate -> ADP + D-Fructose 1,6-bisphosphate + H+ | cytosol | 2.7.1.11 | NP_bin_45_GM001983 | -
Phosphofructokinase (ppi-dependent | D-Fructose 1,6-bisphosphate + H+ + Phosphate -> D-Fructose 6-phosphate + Diphosphate | cytosol | 2.7.1.90 | NP_bin_45_GM001983 | -

Genes: NP_bin_45_GM000707, NP_bin_45_GM001667, NP_bin_45_GM001792, NP_bin_45_GM002053, NP_bin_45_GM002040, NP_bin_45_GM000723, NP_bin_45_GM001890, NP_bin_45_GM001833, NP_bin_45_GM001713, NP_bin_45_GM000055, NP_bin_45_GM000104, NP_bin_45_GM001771, NP_bin_45_GM001772, NP_bin_45_GM002065, NP_bin_45_GM001983, NP_bin_45_GM000355, NP_bin_45_GM002039, NP_bin_45_GM002144, NP_bin_45_GM001196, NP_bin_45_GM002072, NP_bin_45_GM002038